Cardiolipin Biosynthesis CL(i-13:0/14:0/i-14:0/20:0) (PW316298)

Organism: Mus musculus
Category: Metabolic
Propagated by homology from PW233246

Reactions among these elements:
1. Dihydroxyacetone phosphate + NADH => Glycerol 3-phosphate + NAD; enzyme: Glycerol-3-phosphate dehydrogenase [NAD(+)], cytoplasmic (Gpd1)
2. Isotridecanoyl-CoA + Glycerol 3-phosphate => Coenzyme A + LysoPA(i-13:0/0:0); enzyme: Glycerol-3-phosphate acyltransferase

Proteins:
Glycerol-3-phosphate dehydrogenase [NAD(+)], cytoplasmic (Gpd1, P13707); Glycerol-3-phosphate dehydrogenase [NAD(+)], cytoplasmic (Gpd1, Q5DTS5); 1-Acyl-sn-glycerol-3-phosphate acyltransferase epsilon (Agpat5, Q9D1E8); 1-acyl-sn-glycerol-3-phosphate acyltransferase epsilon (Agpat5, Q8CGN6); Phosphatidate cytidylyltransferase 2 (Cds2, Q99L43); Phosphatidate cytidylyltransferase 2 (Cds2, Q6NSU1); CDP-diacylglycerol--glycerol-3-phosphate 3-phosphatidyltransferase, mitochondrial (Pgs1, Q8BHF7); CDP-diacylglycerol--glycerol-3-phosphate 3-phosphatidyltransferase, mitochondrial (Pgs1, Q8R4R7); Phosphatidylglycerophosphatase and protein-tyrosine phosphatase 1 (Ptpmt1, Q66GT5); Phosphatidylglycerophosphatase and protein-tyrosine phosphatase 1 (Ptpmt1, Q9D622); Glycerol-3-phosphate acyltransferase; Cardiolipin synthase

Genes in the diagram:
Gpam, Crls1

Metabolites:
Coenzyme A; Cytidine monophosphate; Cytidine triphosphate; Dihydroxyacetone phosphate; Glycerol 3-phosphate; Hydrogen Ion; Isotridecanoyl-CoA; LysoPA(i-13:0/0:0); NAD; NADH; PG(16:0/16:0); Phosphate; Pyrophosphate; Tetradecanoyl-CoA ; Water

Summary:
Cardiolipin (CL) is an important component of the inner mitochondrial membrane where it constitutes about 20% of the total lipid composition. It is essential for the optimal function of numerous enzymes that are involved in mitochondrial energy metabolism (Wikipedia). Cardiolipin biosynthesis occurs mainly in the mitochondria, but there also exists an alternative synthesis route for CDP-diacylglycerol that takes place in the endoplasmic reticulum. This second route may supplement this pathway. All membrane-localized enzymes are coloured dark green in the image. First, dihydroxyacetone phosphate (or glycerone phosphate) from glycolysis is used by the cytosolic enzyme glycerol-3-phosphate dehydrogenase [NAD(+)] to synthesize sn-glycerol 3-phosphate. Second, the mitochondrial outer membrane enzyme glycerol-3-phosphate acyltransferase esterifies an acyl-group to the sn-1 position of sn-glycerol 3-phosphate to form 1-acyl-sn-glycerol 3-phosphate (lysophosphatidic acid or LPA). Third, the enzyme 1-acyl-sn-glycerol-3-phosphate acyltransferase converts LPA into phosphatidic acid (PA or 1,2-diacyl-sn-glycerol 3-phosphate) by esterifying an acyl-group to the sn-2 position of the glycerol backbone. PA is then transferred to the inner mitochondrial membrane to continue cardiolipin synthesis. Fourth, magnesium-dependent phosphatidate cytidylyltransferase catalyzes the conversion of PA into CDP-diacylglycerol. Fifth, CDP-diacylglycerol--glycerol-3-phosphate 3-phosphatidyltransferase synthesizes phosphatidylglycerophosphate (PGP). Sixth, phosphatidylglycerophosphatase and protein-tyrosine phosphatase dephosphorylates PGP to form phosphatidylglycerol (PG). Last, cardiolipin synthase catalyzes the synthesis of cardiolipin by transferring a phosphatidyl group from a second CDP-diacylglycerol to PG. It requires a divalent metal cation cofactor.